Xylella fastidiosa 9a5c (ModelSEED/ProjectNotebooks): Ubiquinone and other terpenoid-quinone biosynthesis
Organism: Xylella fastidiosa 9a5c
10 reactions and 9 genes.
The model file names no subsystems; reactions are grouped by the subsystem or pathway that their identifiers have in BiGG, VMH, KEGG or MetaCyc, so a group may be only a fragment of its pathway.

- Chorismate → Pyruvate + 4-Hydroxybenzoate in the cytosol. chorismate pyruvate-lyase (4-hydroxybenzoate-forming) (EC 4.1.3.40), encoded by GAP.
- Farnesylfarnesylgeraniol + 4-Hydroxybenzoate → PPi + 3-Octaprenyl-4-hydroxybenzoate in the cytosol. Hydroxybenzoate octaprenyltransferase (EC 2.5.1.-, 2.5.1.39), encoded by peg_68.
- 3-Octaprenyl-4-hydroxybenzoate + H+ → CO2 + 2-Octaprenylphenol in the cytosol. Octaprenyl-hydroxybenzoate decarboxylase (EC 4.1.1.-), encoded by INITIAL.
- H+ + NADPH + O2 + 2-Octaprenylphenol → H2O + 2-Octaprenyl-6-hydroxyphenol + NADP in the cytosol. rxn03394 (EC 1.14.13.-), encoded by peg_1826.
- 2-Octaprenyl-6-hydroxyphenol + S-Adenosyl-L-methionine ⇌ 2-Octaprenyl-6-methoxyphenol + H+ + S-Adenosyl-homocysteine in the cytosol. 2-octaprenyl-6-hydroxyphenol methylase (EC 2.1.1.222), encoded by peg_2456.
- 2-Octaprenyl-3-methyl-5-hydroxy-6-methoxy-1,4-benzoquinone + S-Adenosyl-L-methionine ⇌ Ubiquinone-8 + S-Adenosyl-homocysteine in the cytosol. 3-demethylubiquinone-9 3-o-methyltransferase (EC 2.1.1.64), encoded by peg_2456.
- L-Tyrosine + 2-Oxoglutarate ⇌ p-hydroxyphenylpyruvate + L-Glutamate in the cytosol. L-Tyrosine:2-oxoglutarate aminotransferase (EC 2.6.1.1, 2.6.1.5, 2.6.1.57), encoded by peg_2204.
- 2-Octaprenyl-6-methoxy-1,4-benzoquinone + S-Adenosyl-L-methionine → H+ + S-Adenosyl-homocysteine + 2-Octaprenyl-3-methyl-6-methoxy-1,4-benzoquinone in the cytosol. rxn03397 (EC 2.1.1.201), encoded by peg_1483.
- NADPH + O2 + 2-Octaprenyl-3-methyl-6-methoxy-1,4-benzoquinone → 2-Octaprenyl-3-methyl-5-hydroxy-6-methoxy-1,4-benzoquinone + H2O + NADP in the cytosol. 2-Octaprenyl-3-methyl-6-methoxy-1,4-benzoquinone ,NADPH2:oxygen (EC 1.14.13.-), encoded by peg_1534 or peg_831.
- S-Adenosyl-L-methionine + Demethylphylloquinone → Vitamin K1 + H+ + S-Adenosyl-homocysteine in the cytosol. rxn04674 (EC 2.1.1.163), encoded by peg_1483.

Genes: GAP, peg_2204, peg_68, peg_1534, peg_831, peg_2456, peg_1826, INITIAL, peg_1483